Mus musculus (SchroederLabWSU/ecMMU1868-TPS): Fatty acid oxidation (part 16 of 19)
Organism: Mus musculus
2837 reactions and 84 genes.

- Trans,Cis-Octadeca-2,11-Dienoyl Coenzyme A [mitochondrion] + H2O [mitochondrion] + 0.00405221 prot_Q8BMS1 [cytoplasm] => (S)-3-Hydroxy-11-Cis-Octadecenoyl Coenzyme A [mitochondrion]. Enoyl Coenzyme A Hydratase, encoded by Hadha.
- (S)-3-Hydroxy-11-Cis-Octadecenoyl Coenzyme A [mitochondrion] + NAD+ [mitochondrion] + 1.87659 prot_A2AFQ2 [cytoplasm] => 3-Oxo-11-Cis-Octadecenoyl Coenzyme A [mitochondrion] + H+ [mitochondrion] + NADH [mitochondrion]. 3-Hydroxyacyl Coenzyme A Dehydrogenase, encoded by Hsd17b10.
- 3-Oxo-11-Cis-Octadecenoyl Coenzyme A [mitochondrion] + CoA [mitochondrion] + 0.00405221 prot_Q8BMS1 [cytoplasm] => Acetyl Coenzyme A [mitochondrion] + Palmitoleyl Coenzyme A [mitochondrion]. Acetyl Coenzyme A C-Acyltransferase, encoded by Hadha.
- 3-Oxo-11-Cis-Octadecenoyl Coenzyme A [mitochondrion] + CoA [mitochondrion] + 0.673437 prot_A0A0G2JER1 [cytoplasm] => Acetyl Coenzyme A [mitochondrion] + Palmitoleyl Coenzyme A [mitochondrion]. Acetyl Coenzyme A C-Acyltransferase, encoded by Hadhb.
- 3-Oxo-11-Cis-Octadecenoyl Coenzyme A [mitochondrion] + CoA [mitochondrion] + 1.53423 prot_Q3UKH3 [cytoplasm] => Acetyl Coenzyme A [mitochondrion] + Palmitoleyl Coenzyme A [mitochondrion]. Acetyl Coenzyme A C-Acyltransferase, encoded by Acaa2.
- (S)-3-Hydroxy-11-Cis-Octadecenoyl Coenzyme A [mitochondrion] + NAD+ [mitochondrion] + 0.00405221 prot_Q8BMS1 [cytoplasm] => 3-Oxo-11-Cis-Octadecenoyl Coenzyme A [mitochondrion] + H+ [mitochondrion] + NADH [mitochondrion]. 3-Hydroxyacyl Coenzyme A Dehydrogenase, encoded by Hadha.
- (S)-3-Hydroxy-11-Cis-Octadecenoyl Coenzyme A [mitochondrion] + NAD+ [mitochondrion] + 0.00526876 prot_Q61425 [cytoplasm] => 3-Oxo-11-Cis-Octadecenoyl Coenzyme A [mitochondrion] + H+ [mitochondrion] + NADH [mitochondrion]. 3-Hydroxyacyl Coenzyme A Dehydrogenase, encoded by Hadh.
- Trans,Cis-Octadeca-2,11-Dienoyl Coenzyme A [mitochondrion] + H2O [mitochondrion] + 0.00154275 prot_Q8BH95 [cytoplasm] => (S)-3-Hydroxy-11-Cis-Octadecenoyl Coenzyme A [mitochondrion]. Enoyl Coenzyme A Hydratase, encoded by Echs1.
- FAD [mitochondrion] + 71.26 prot_A0A0R4J083 [cytoplasm] + 11Z-Octadecenoyl Coenzyme A [mitochondrion] => Trans,Cis-Octadeca-2,11-Dienoyl Coenzyme A [mitochondrion] + FADH2 [mitochondrion]. Medium-Chain Acyl Coenzyme A Dehydrogenase, encoded by Acadl.
- FAD [mitochondrion] + 28.9744 prot_Q8BJT5 [cytoplasm] + 11Z-Octadecenoyl Coenzyme A [mitochondrion] => Trans,Cis-Octadeca-2,11-Dienoyl Coenzyme A [mitochondrion] + FADH2 [mitochondrion]. Medium-Chain Acyl Coenzyme A Dehydrogenase, encoded by Acadm.
- FAD [mitochondrion] + 13.5164 prot_Q8BTY0 [cytoplasm] + 11Z-Octadecenoyl Coenzyme A [mitochondrion] => Trans,Cis-Octadeca-2,11-Dienoyl Coenzyme A [mitochondrion] + FADH2 [mitochondrion]. Medium-Chain Acyl Coenzyme A Dehydrogenase, encoded by Acad9.
- 3-Oxo-13-Cis-Eicosenoyl Coenzyme A [mitochondrion] + CoA [mitochondrion] + 0.673437 prot_A0A0G2JER1 [cytoplasm] => Acetyl Coenzyme A [mitochondrion] + 11Z-Octadecenoyl Coenzyme A [mitochondrion]. Acetyl Coenzyme A C-Acyltransferase, encoded by Hadhb.
- 3-Oxo-13-Cis-Eicosenoyl Coenzyme A [mitochondrion] + CoA [mitochondrion] + 1.53423 prot_Q3UKH3 [cytoplasm] => Acetyl Coenzyme A [mitochondrion] + 11Z-Octadecenoyl Coenzyme A [mitochondrion]. Acetyl Coenzyme A C-Acyltransferase, encoded by Acaa2.
- 3(S)-Hydroxy-13-Cis-Eicosenoyl Coenzyme A [mitochondrion] + NAD+ [mitochondrion] + 0.00405221 prot_Q8BMS1 [cytoplasm] => 3-Oxo-13-Cis-Eicosenoyl Coenzyme A [mitochondrion] + H+ [mitochondrion] + NADH [mitochondrion]. 3-Hydroxyacyl Coenzyme A Dehydrogenase, encoded by Hadha.
- 3(S)-Hydroxy-13-Cis-Eicosenoyl Coenzyme A [mitochondrion] + NAD+ [mitochondrion] + 0.00526876 prot_Q61425 [cytoplasm] => 3-Oxo-13-Cis-Eicosenoyl Coenzyme A [mitochondrion] + H+ [mitochondrion] + NADH [mitochondrion]. 3-Hydroxyacyl Coenzyme A Dehydrogenase, encoded by Hadh.
- Trans,Cis-2,13-Eicosadienoyl Coenzyme A [mitochondrion] + H2O [mitochondrion] + 0.00154275 prot_Q8BH95 [cytoplasm] => 3(S)-Hydroxy-13-Cis-Eicosenoyl Coenzyme A [mitochondrion]. Enoyl Coenzyme A Hydratase, encoded by Echs1.
- 13Z-Eicosenoyl Coenzyme A [mitochondrion] + FAD [mitochondrion] + 71.26 prot_A0A0R4J083 [cytoplasm] => Trans,Cis-2,13-Eicosadienoyl Coenzyme A [mitochondrion] + FADH2 [mitochondrion]. Medium-Chain Acyl Coenzyme A Dehydrogenase, encoded by Acadl.
- 13Z-Eicosenoyl Coenzyme A [mitochondrion] + FAD [mitochondrion] + 28.9744 prot_Q8BJT5 [cytoplasm] => Trans,Cis-2,13-Eicosadienoyl Coenzyme A [mitochondrion] + FADH2 [mitochondrion]. Medium-Chain Acyl Coenzyme A Dehydrogenase, encoded by Acadm.
- 13Z-Eicosenoyl Coenzyme A [mitochondrion] + FAD [mitochondrion] + 13.5164 prot_Q8BTY0 [cytoplasm] => Trans,Cis-2,13-Eicosadienoyl Coenzyme A [mitochondrion] + FADH2 [mitochondrion]. Medium-Chain Acyl Coenzyme A Dehydrogenase, encoded by Acad9.
- 17Z-Hexacosenoyl Coenzyme A [peroxisome] + Oxygen [peroxisome] + 1.31516 prot_A0A0J9YVH1 [cytoplasm] => Trans,Cis-2,17-Hexacosadienoyl Coenzyme A [peroxisome] + Hydrogen Peroxide [peroxisome]. Acyl Coenzyme A Oxidase, encoded by Acox3.
- Trans,Cis-2,17-Hexacosadienoyl Coenzyme A [peroxisome] + H2O [peroxisome] + 0.959474 prot_Q9R0Z4 [cytoplasm] => 3(S)-Hydroxy-Hexacosenoyl Coenzyme A [peroxisome]. Enoyl Coenzyme A Hydratase, encoded by Ehhadh.
- 3(S)-Hydroxy-Hexacosenoyl Coenzyme A [peroxisome] + NAD+ [peroxisome] + 0.137958 prot_Q9R0Z4 [cytoplasm] => 3-Oxo-Hexacosenoyl Coenzyme A [peroxisome] + H+ [peroxisome] + NADH [peroxisome]. 3-Hydroxyacyl Coenzyme A Dehydrogenase, encoded by Ehhadh.
- 3-Oxo-Hexacosenoyl Coenzyme A [peroxisome] + CoA [peroxisome] + 0.0135787 prot_Q8VCH0 [cytoplasm] => Acetyl Coenzyme A [peroxisome] + Cis-15-Tetracosenoyl Coenzyme A [peroxisome]. Acetyl Coenzyme A C-Acyltransferase, encoded by Acaa1b.
- 3 CoA [peroxisome] + 3 H2O [peroxisome] + 3 NAD+ [peroxisome] + Cis-15-Tetracosenoyl Coenzyme A [peroxisome] + 3 Oxygen [peroxisome] + 0.0216145 prot_A2A848 [cytoplasm] + 0.0245315 prot_P51660 [cytoplasm] + 0.0135787 prot_Q8VCH0 [cytoplasm] => 3 Acetyl Coenzyme A [peroxisome] + 3 Hydrogen Peroxide [peroxisome] + 3 H+ [peroxisome] + 3 NADH [peroxisome] + Octadecenoyl Coenzyme A (N-C18:1 Coenzyme A) [peroxisome]. Beta oxidation of long chain fatty acid, encoded by Hsd17b4 and Acaa1b and Acox1.
- Oxygen [peroxisome] + Octadecenoyl Coenzyme A (N-C18:1 Coenzyme A) [peroxisome] + 1.31516 prot_A0A0J9YVH1 [cytoplasm] => Trans,Cis-Octadeca-2,9-Dienoyl Coenzyme A [peroxisome] + Hydrogen Peroxide [peroxisome]. Acyl Coenzyme A Oxidase, encoded by Acox3.
- Trans,Cis-Octadeca-2,9-Dienoyl Coenzyme A [peroxisome] + H2O [peroxisome] + 0.959474 prot_Q9R0Z4 [cytoplasm] => (S)-3-Hydroxyoleyleoyl Coenzyme A [peroxisome]. Enoyl Coenzyme A Hydratase, encoded by Ehhadh.
- (S)-3-Hydroxyoleyleoyl Coenzyme A [peroxisome] + NAD+ [peroxisome] + 0.137958 prot_Q9R0Z4 [cytoplasm] => 3-Oxooleoyl Coenzyme A [peroxisome] + H+ [peroxisome] + NADH [peroxisome]. 3-Hydroxyacyl Coenzyme A Dehydrogenase, encoded by Ehhadh.
- 3-Oxooleoyl Coenzyme A [peroxisome] + CoA [peroxisome] + 0.0135787 prot_Q8VCH0 [cytoplasm] => 7Z-Hexadecenoyl Coenzyme A [peroxisome] + Acetyl Coenzyme A [peroxisome]. Acetyl Coenzyme A C-Acyltransferase, encoded by Acaa1b.
- 7Z-Hexadecenoyl Coenzyme A [peroxisome] + Oxygen [peroxisome] + 1.31516 prot_A0A0J9YVH1 [cytoplasm] => Trans,Cis-Hexadeca-2,7-Dienoyl Coenzyme A [peroxisome] + Hydrogen Peroxide [peroxisome]. Acyl Coenzyme A Oxidase, encoded by Acox3.
- Trans,Cis-Hexadeca-2,7-Dienoyl Coenzyme A [peroxisome] + H2O [peroxisome] + 0.959474 prot_Q9R0Z4 [cytoplasm] => (S)-3-Hydroxy-7-Hexadecenoyl Coenzyme A [peroxisome]. Enoyl Coenzyme A Hydratase, encoded by Ehhadh.
- (S)-3-Hydroxy-7-Hexadecenoyl Coenzyme A [peroxisome] + NAD+ [peroxisome] + 0.137958 prot_Q9R0Z4 [cytoplasm] => 3-Oxo-7-Hexadecenoyl Coenzyme A [peroxisome] + H+ [peroxisome] + NADH [peroxisome]. 3-Hydroxyacyl Coenzyme A Dehydrogenase, encoded by Ehhadh.
- 3-Oxo-7-Hexadecenoyl Coenzyme A [peroxisome] + CoA [peroxisome] + 0.0135787 prot_Q8VCH0 [cytoplasm] => 5Z-Tetradecenoyl Coenzyme A [peroxisome] + Acetyl Coenzyme A [peroxisome]. Acetyl Coenzyme A C-Acyltransferase, encoded by Acaa1b.
- 5Z-Tetradecenoyl Coenzyme A [peroxisome] + Oxygen [peroxisome] + 1.31516 prot_A0A0J9YVH1 [cytoplasm] => Trans,Cis-Myristo-2,5-Dienoyl Coenzyme A [peroxisome] + Hydrogen Peroxide [peroxisome]. Acyl Coenzyme A Oxidase, encoded by Acox3.
- Trans,Cis-Myristo-2,5-Dienoyl Coenzyme A [peroxisome] + H2O [peroxisome] + 0.959474 prot_Q9R0Z4 [cytoplasm] => Cis-(3S)-Hydroxytetradec-5-Enoyl Coenzyme A [peroxisome]. Enoyl Coenzyme A Hydratase, encoded by Ehhadh.
- Cis-(3S)-Hydroxytetradec-5-Enoyl Coenzyme A [peroxisome] + NAD+ [peroxisome] + 0.137958 prot_Q9R0Z4 [cytoplasm] => 3-Oxomyrist-5-Enoyl Coenzyme A [peroxisome] + H+ [peroxisome] + NADH [peroxisome]. 3-Hydroxyacyl Coenzyme A Dehydrogenase, encoded by Ehhadh.
- 3-Oxomyrist-5-Enoyl Coenzyme A [peroxisome] + CoA [peroxisome] + 0.0135787 prot_Q8VCH0 [cytoplasm] => Acetyl Coenzyme A [peroxisome] + Cis-Dodec-3-Enoyl Coenzyme A [peroxisome]. Acetyl Coenzyme A C-Acyltransferase, encoded by Acaa1b.
- Cis-Dodec-3-Enoyl Coenzyme A [peroxisome] + 0.0164871 prot_Q9R0Z4 [cytoplasm] => Trans-Dodec-2-Enoyl Coenzyme A [peroxisome]. Isomerization (C12:1), Peroxisomal, encoded by Ehhadh.
- Cis-Dodec-3-Enoyl Coenzyme A [peroxisome] + 0.0214918 prot_Q3TCD4 [cytoplasm] => Trans-Dodec-2-Enoyl Coenzyme A [peroxisome]. Isomerization (C12:1), Peroxisomal, encoded by Eci2.
- 3-Oxomyrist-5-Enoyl Coenzyme A [peroxisome] + CoA [peroxisome] + 12.2455 prot_Q6PER8 [cytoplasm] => Acetyl Coenzyme A [peroxisome] + Cis-Dodec-3-Enoyl Coenzyme A [peroxisome]. Acetyl Coenzyme A C-Acyltransferase, encoded by Myo5b.
- Cis-(3S)-Hydroxytetradec-5-Enoyl Coenzyme A [peroxisome] + NAD+ [peroxisome] + 0.112645 prot_P51660 [cytoplasm] => 3-Oxomyrist-5-Enoyl Coenzyme A [peroxisome] + H+ [peroxisome] + NADH [peroxisome]. 3-Hydroxyacyl Coenzyme A Dehydrogenase, encoded by Hsd17b4.
- 5Z-Tetradecenoyl Coenzyme A [peroxisome] + Oxygen [peroxisome] + 5.60607 prot_A2A848 [cytoplasm] => Trans,Cis-Myristo-2,5-Dienoyl Coenzyme A [peroxisome] + Hydrogen Peroxide [peroxisome]. Acyl Coenzyme A Oxidase, encoded by Acox1.
- 3-Oxo-7-Hexadecenoyl Coenzyme A [peroxisome] + CoA [peroxisome] + 12.2455 prot_Q6PER8 [cytoplasm] => 5Z-Tetradecenoyl Coenzyme A [peroxisome] + Acetyl Coenzyme A [peroxisome]. Acetyl Coenzyme A C-Acyltransferase, encoded by Myo5b.
- (S)-3-Hydroxy-7-Hexadecenoyl Coenzyme A [peroxisome] + NAD+ [peroxisome] + 0.112645 prot_P51660 [cytoplasm] => 3-Oxo-7-Hexadecenoyl Coenzyme A [peroxisome] + H+ [peroxisome] + NADH [peroxisome]. 3-Hydroxyacyl Coenzyme A Dehydrogenase, encoded by Hsd17b4.
- 7Z-Hexadecenoyl Coenzyme A [peroxisome] + Oxygen [peroxisome] + 5.60607 prot_A2A848 [cytoplasm] => Trans,Cis-Hexadeca-2,7-Dienoyl Coenzyme A [peroxisome] + Hydrogen Peroxide [peroxisome]. Acyl Coenzyme A Oxidase, encoded by Acox1.
- 3-Oxooleoyl Coenzyme A [peroxisome] + CoA [peroxisome] + 12.2455 prot_Q6PER8 [cytoplasm] => 7Z-Hexadecenoyl Coenzyme A [peroxisome] + Acetyl Coenzyme A [peroxisome]. Acetyl Coenzyme A C-Acyltransferase, encoded by Myo5b.
- (S)-3-Hydroxyoleyleoyl Coenzyme A [peroxisome] + NAD+ [peroxisome] + 0.112645 prot_P51660 [cytoplasm] => 3-Oxooleoyl Coenzyme A [peroxisome] + H+ [peroxisome] + NADH [peroxisome]. 3-Hydroxyacyl Coenzyme A Dehydrogenase, encoded by Hsd17b4.
- Oxygen [peroxisome] + Octadecenoyl Coenzyme A (N-C18:1 Coenzyme A) [peroxisome] + 5.60607 prot_A2A848 [cytoplasm] => Trans,Cis-Octadeca-2,9-Dienoyl Coenzyme A [peroxisome] + Hydrogen Peroxide [peroxisome]. Acyl Coenzyme A Oxidase, encoded by Acox1.
- 3 CoA [peroxisome] + 3 H2O [peroxisome] + 3 NAD+ [peroxisome] + Cis-15-Tetracosenoyl Coenzyme A [peroxisome] + 3 Oxygen [peroxisome] + 0.0216145 prot_A2A848 [cytoplasm] + 0.0135787 prot_Q8VCH0 [cytoplasm] + 0.00989228 prot_Q9R0Z4 [cytoplasm] => 3 Acetyl Coenzyme A [peroxisome] + 3 Hydrogen Peroxide [peroxisome] + 3 H+ [peroxisome] + 3 NADH [peroxisome] + Octadecenoyl Coenzyme A (N-C18:1 Coenzyme A) [peroxisome]. Beta oxidation of long chain fatty acid, encoded by Acox1 and Acaa1b and Ehhadh.
- 3 CoA [peroxisome] + 3 H2O [peroxisome] + 3 NAD+ [peroxisome] + Cis-15-Tetracosenoyl Coenzyme A [peroxisome] + 3 Oxygen [peroxisome] + 0.0216145 prot_A2A848 [cytoplasm] + 0.0245315 prot_P51660 [cytoplasm] + 0.0135787 prot_Q8VCH0 [cytoplasm] => 3 Acetyl Coenzyme A [peroxisome] + 3 Hydrogen Peroxide [peroxisome] + 3 H+ [peroxisome] + 3 NADH [peroxisome] + Octadecenoyl Coenzyme A (N-C18:1 Coenzyme A) [peroxisome]. Beta oxidation of long chain fatty acid, encoded by Acox1 and Hsd17b4 and Acaa1b.
- 3 CoA [peroxisome] + 3 H2O [peroxisome] + 3 NAD+ [peroxisome] + Cis-15-Tetracosenoyl Coenzyme A [peroxisome] + 3 Oxygen [peroxisome] + 0.0216145 prot_A2A848 [cytoplasm] + 0.0135787 prot_Q8VCH0 [cytoplasm] + 0.00989228 prot_Q9R0Z4 [cytoplasm] => 3 Acetyl Coenzyme A [peroxisome] + 3 Hydrogen Peroxide [peroxisome] + 3 H+ [peroxisome] + 3 NADH [peroxisome] + Octadecenoyl Coenzyme A (N-C18:1 Coenzyme A) [peroxisome]. Beta oxidation of long chain fatty acid, encoded by Acaa1b and Acox1 and Ehhadh.
- CoA [peroxisome] + H2O [peroxisome] + NAD+ [peroxisome] + Cis-15-Tetracosenoyl Coenzyme A [peroxisome] + Oxygen [peroxisome] + 0.0216145 prot_A2A848 [cytoplasm] + 0.0245315 prot_P51660 [cytoplasm] + 0.0135787 prot_Q8VCH0 [cytoplasm] + 0.00989228 prot_Q9R0Z4 [cytoplasm] => Acetyl Coenzyme A [peroxisome] + 13-Docosenoyl Coenzyme A [peroxisome] + Hydrogen Peroxide [peroxisome] + H+ [peroxisome] + NADH [peroxisome]. Fatty Acid Beta Oxidation (C24:1->C22:1), Peroxisomal, encoded by Acox1 and Ehhadh and Hsd17b4 and Acaa1b.
- CoA [peroxisome] + 13-Docosenoyl Coenzyme A [peroxisome] + H2O [peroxisome] + NAD+ [peroxisome] + Oxygen [peroxisome] + 0.0216145 prot_A2A848 [cytoplasm] + 0.0245315 prot_P51660 [cytoplasm] + 0.0135787 prot_Q8VCH0 [cytoplasm] + 0.00989228 prot_Q9R0Z4 [cytoplasm] => Acetyl Coenzyme A [peroxisome] + 11-Eicosenoyl Coenzyme A [peroxisome] + Hydrogen Peroxide [peroxisome] + H+ [peroxisome] + NADH [peroxisome]. Fatty Acid Beta Oxidation (C22:1->C20:1), Peroxisomal, encoded by Acox1 and Ehhadh and Hsd17b4 and Acaa1b.
- CoA [peroxisome] + 11-Eicosenoyl Coenzyme A [peroxisome] + H2O [peroxisome] + NAD+ [peroxisome] + Oxygen [peroxisome] + 0.0216145 prot_A2A848 [cytoplasm] + 0.0245315 prot_P51660 [cytoplasm] + 0.0135787 prot_Q8VCH0 [cytoplasm] + 0.00989228 prot_Q9R0Z4 [cytoplasm] => Acetyl Coenzyme A [peroxisome] + Hydrogen Peroxide [peroxisome] + H+ [peroxisome] + NADH [peroxisome] + 9-Octadecenoyl Coenzyme A [peroxisome]. Fatty Acid Beta Xoidation (C20:1->C18:1), Peroxisomal, encoded by Acox1 and Ehhadh and Hsd17b4 and Acaa1b.
- CoA [peroxisome] + H2O [peroxisome] + NAD+ [peroxisome] + Oxygen [peroxisome] + 9-Octadecenoyl Coenzyme A [peroxisome] + 0.0216145 prot_A2A848 [cytoplasm] + 0.0245315 prot_P51660 [cytoplasm] + 0.0135787 prot_Q8VCH0 [cytoplasm] + 0.00989228 prot_Q9R0Z4 [cytoplasm] => Acetyl Coenzyme A [peroxisome] + Hydrogen Peroxide [peroxisome] + H+ [peroxisome] + 7-Hexadecenoyl Coenzyme A [peroxisome] + NADH [peroxisome]. Fatty Acid Beta Xoidation (C18:1->C16:1), Peroxisomal, encoded by Acox1 and Ehhadh and Hsd17b4 and Acaa1b.
- CoA [peroxisome] + H2O [peroxisome] + 7-Hexadecenoyl Coenzyme A [peroxisome] + NAD+ [peroxisome] + Oxygen [peroxisome] + 0.0216145 prot_A2A848 [cytoplasm] + 0.0245315 prot_P51660 [cytoplasm] + 0.0135787 prot_Q8VCH0 [cytoplasm] + 0.00989228 prot_Q9R0Z4 [cytoplasm] => Acetyl Coenzyme A [peroxisome] + Hydrogen Peroxide [peroxisome] + H+ [peroxisome] + NADH [peroxisome] + 5-Tetradecenoyl Coenzyme A [peroxisome]. Fatty Acid Beta Xoidation (C16:1->C14:1), Peroxisomal, encoded by Acox1 and Ehhadh and Hsd17b4 and Acaa1b.
- CoA [peroxisome] + H2O [peroxisome] + NAD+ [peroxisome] + Oxygen [peroxisome] + 0.0216145 prot_A2A848 [cytoplasm] + 0.0245315 prot_P51660 [cytoplasm] + 0.0135787 prot_Q8VCH0 [cytoplasm] + 0.00989228 prot_Q9R0Z4 [cytoplasm] + 5-Tetradecenoyl Coenzyme A [peroxisome] => Acetyl Coenzyme A [peroxisome] + Cis-Dodec-3-Enoyl Coenzyme A [peroxisome] + Hydrogen Peroxide [peroxisome] + H+ [peroxisome] + NADH [peroxisome]. Fatty Acid Beta Xoidation (C14:1->C12:1), Peroxisomal, encoded by Acox1 and Ehhadh and Hsd17b4 and Acaa1b.
- Cis-15-Tetracosenoyl Coenzyme A [peroxisome] + Oxygen [peroxisome] + 1.31516 prot_A0A0J9YVH1 [cytoplasm] => Trans,Cis-2,15-Tetracosadienoyl Coenzyme A [peroxisome] + Hydrogen Peroxide [peroxisome]. Acyl Coenzyme A Oxidase, encoded by Acox3.
- Trans,Cis-2,15-Tetracosadienoyl Coenzyme A [peroxisome] + H2O [peroxisome] + 0.959474 prot_Q9R0Z4 [cytoplasm] => 3(S)-Hydroxy-Cis-15-Tetracosaenoyl Coenzyme A [peroxisome]. Enoyl Coenzyme A Hydratase, encoded by Ehhadh.
- 3(S)-Hydroxy-Cis-15-Tetracosaenoyl Coenzyme A [peroxisome] + NAD+ [peroxisome] + 0.137958 prot_Q9R0Z4 [cytoplasm] => 3-Oxo-Cis-15-Tetracosaenoyl Coenzyme A [peroxisome] + H+ [peroxisome] + NADH [peroxisome]. 3-Hydroxyacyl Coenzyme A Dehydrogenase, encoded by Ehhadh.
- 3-Oxo-Cis-15-Tetracosaenoyl Coenzyme A [peroxisome] + CoA [peroxisome] + 0.0135787 prot_Q8VCH0 [cytoplasm] => Docosenoyl Coenzyme A [peroxisome] + Acetyl Coenzyme A [peroxisome]. Acetyl Coenzyme A C-Acyltransferase, encoded by Acaa1b.
- Docosenoyl Coenzyme A [peroxisome] + Oxygen [peroxisome] + 1.31516 prot_A0A0J9YVH1 [cytoplasm] => Trans,Cis-2,13-Docosadienoyl Coenzyme A [peroxisome] + Hydrogen Peroxide [peroxisome]. Acyl Coenzyme A Oxidase, encoded by Acox3.
- Trans,Cis-2,13-Docosadienoyl Coenzyme A [peroxisome] + H2O [peroxisome] + 0.959474 prot_Q9R0Z4 [cytoplasm] => 3(S)-Hydroxy-13Cis-Docosenoyl Coenzyme A [peroxisome]. Enoyl Coenzyme A Hydratase, encoded by Ehhadh.
- 3(S)-Hydroxy-13Cis-Docosenoyl Coenzyme A [peroxisome] + NAD+ [peroxisome] + 0.137958 prot_Q9R0Z4 [cytoplasm] => 3-Oxo-13Cis-Docosenoyl Coenzyme A [peroxisome] + H+ [peroxisome] + NADH [peroxisome]. 3-Hydroxyacyl Coenzyme A Dehydrogenase, encoded by Ehhadh.
- 3-Oxo-13Cis-Docosenoyl Coenzyme A [peroxisome] + CoA [peroxisome] + 0.0135787 prot_Q8VCH0 [cytoplasm] => 11Z-Eicosenoyl Coenzyme A [peroxisome] + Acetyl Coenzyme A [peroxisome]. Acetyl Coenzyme A C-Acyltransferase, encoded by Acaa1b.
- 11Z-Eicosenoyl Coenzyme A [peroxisome] + Oxygen [peroxisome] + 1.31516 prot_A0A0J9YVH1 [cytoplasm] => Trans,Cis-2,11-Eicosadienoyl Coenzyme A [peroxisome] + Hydrogen Peroxide [peroxisome]. Acyl Coenzyme A Oxidase, encoded by Acox3.
- Trans,Cis-2,11-Eicosadienoyl Coenzyme A [peroxisome] + H2O [peroxisome] + 0.959474 prot_Q9R0Z4 [cytoplasm] => 3(S)-Hydroxy-11-Cis-Eicosenoyl Coenzyme A [peroxisome]. Enoyl Coenzyme A Hydratase, encoded by Ehhadh.
- 3(S)-Hydroxy-11-Cis-Eicosenoyl Coenzyme A [peroxisome] + NAD+ [peroxisome] + 0.137958 prot_Q9R0Z4 [cytoplasm] => 3-Oxo-11-Cis-Eicosenoyl Coenzyme A [peroxisome] + H+ [peroxisome] + NADH [peroxisome]. 3-Hydroxyacyl Coenzyme A Dehydrogenase, encoded by Ehhadh.
- 3-Oxo-11-Cis-Eicosenoyl Coenzyme A [peroxisome] + CoA [peroxisome] + 0.0135787 prot_Q8VCH0 [cytoplasm] => Acetyl Coenzyme A [peroxisome] + Octadecenoyl Coenzyme A (N-C18:1 Coenzyme A) [peroxisome]. Acetyl Coenzyme A C-Acyltransferase, encoded by Acaa1b.
- 3-Oxo-11-Cis-Eicosenoyl Coenzyme A [peroxisome] + CoA [peroxisome] + 12.2455 prot_Q6PER8 [cytoplasm] => Acetyl Coenzyme A [peroxisome] + Octadecenoyl Coenzyme A (N-C18:1 Coenzyme A) [peroxisome]. Acetyl Coenzyme A C-Acyltransferase, encoded by Myo5b.
- 3(S)-Hydroxy-11-Cis-Eicosenoyl Coenzyme A [peroxisome] + NAD+ [peroxisome] + 0.112645 prot_P51660 [cytoplasm] => 3-Oxo-11-Cis-Eicosenoyl Coenzyme A [peroxisome] + H+ [peroxisome] + NADH [peroxisome]. 3-Hydroxyacyl Coenzyme A Dehydrogenase, encoded by Hsd17b4.
- 11Z-Eicosenoyl Coenzyme A [peroxisome] + Oxygen [peroxisome] + 5.60607 prot_A2A848 [cytoplasm] => Trans,Cis-2,11-Eicosadienoyl Coenzyme A [peroxisome] + Hydrogen Peroxide [peroxisome]. Acyl Coenzyme A Oxidase, encoded by Acox1.
- 3-Oxo-13Cis-Docosenoyl Coenzyme A [peroxisome] + CoA [peroxisome] + 12.2455 prot_Q6PER8 [cytoplasm] => 11Z-Eicosenoyl Coenzyme A [peroxisome] + Acetyl Coenzyme A [peroxisome]. Acetyl Coenzyme A C-Acyltransferase, encoded by Myo5b.
- 3(S)-Hydroxy-13Cis-Docosenoyl Coenzyme A [peroxisome] + NAD+ [peroxisome] + 0.112645 prot_P51660 [cytoplasm] => 3-Oxo-13Cis-Docosenoyl Coenzyme A [peroxisome] + H+ [peroxisome] + NADH [peroxisome]. 3-Hydroxyacyl Coenzyme A Dehydrogenase, encoded by Hsd17b4.
- Docosenoyl Coenzyme A [peroxisome] + Oxygen [peroxisome] + 5.60607 prot_A2A848 [cytoplasm] => Trans,Cis-2,13-Docosadienoyl Coenzyme A [peroxisome] + Hydrogen Peroxide [peroxisome]. Acyl Coenzyme A Oxidase, encoded by Acox1.
- 3-Oxo-Cis-15-Tetracosaenoyl Coenzyme A [peroxisome] + CoA [peroxisome] + 12.2455 prot_Q6PER8 [cytoplasm] => Docosenoyl Coenzyme A [peroxisome] + Acetyl Coenzyme A [peroxisome]. Acetyl Coenzyme A C-Acyltransferase, encoded by Myo5b.
- 3(S)-Hydroxy-Cis-15-Tetracosaenoyl Coenzyme A [peroxisome] + NAD+ [peroxisome] + 0.112645 prot_P51660 [cytoplasm] => 3-Oxo-Cis-15-Tetracosaenoyl Coenzyme A [peroxisome] + H+ [peroxisome] + NADH [peroxisome]. 3-Hydroxyacyl Coenzyme A Dehydrogenase, encoded by Hsd17b4.
- Cis-15-Tetracosenoyl Coenzyme A [peroxisome] + Oxygen [peroxisome] + 5.60607 prot_A2A848 [cytoplasm] => Trans,Cis-2,15-Tetracosadienoyl Coenzyme A [peroxisome] + Hydrogen Peroxide [peroxisome]. Acyl Coenzyme A Oxidase, encoded by Acox1.
- 3-Oxo-Hexacosenoyl Coenzyme A [peroxisome] + CoA [peroxisome] + 12.2455 prot_Q6PER8 [cytoplasm] => Acetyl Coenzyme A [peroxisome] + Cis-15-Tetracosenoyl Coenzyme A [peroxisome]. Acetyl Coenzyme A C-Acyltransferase, encoded by Myo5b.
- 3(S)-Hydroxy-Hexacosenoyl Coenzyme A [peroxisome] + NAD+ [peroxisome] + 0.112645 prot_P51660 [cytoplasm] => 3-Oxo-Hexacosenoyl Coenzyme A [peroxisome] + H+ [peroxisome] + NADH [peroxisome]. 3-Hydroxyacyl Coenzyme A Dehydrogenase, encoded by Hsd17b4.
- 17Z-Hexacosenoyl Coenzyme A [peroxisome] + Oxygen [peroxisome] + 5.60607 prot_A2A848 [cytoplasm] => Trans,Cis-2,17-Hexacosadienoyl Coenzyme A [peroxisome] + Hydrogen Peroxide [peroxisome]. Acyl Coenzyme A Oxidase, encoded by Acox1.
- 10Z-Heptadecenoyl Coenzyme A [mitochondrion] + 7 CoA [mitochondrion] + 6 FAD [mitochondrion] + 7 H2O [mitochondrion] + 7 NAD+ [mitochondrion] + 0.912804 prot_standard [cytoplasm] => 7 Acetyl Coenzyme A [mitochondrion] + 6 FADH2 [mitochondrion] + 7 H+ [mitochondrion] + 7 NADH [mitochondrion] + Propanoyl Coenzyme A [mitochondrion]. HMR 3396, no gene assigned.
- 9Z-Heptadecenoyl Coenzyme A [mitochondrion] + 7 CoA [mitochondrion] + 6 FAD [mitochondrion] + 7 H2O [mitochondrion] + 7 NAD+ [mitochondrion] + 0.912804 prot_standard [cytoplasm] => 7 Acetyl Coenzyme A [mitochondrion] + 6 FADH2 [mitochondrion] + 7 H+ [mitochondrion] + 7 NADH [mitochondrion] + Propanoyl Coenzyme A [mitochondrion]. HMR 3397, no gene assigned.
- 9E-Tetradecenoyl Coenzyme A [mitochondrion] + 6 CoA [mitochondrion] + 5 FAD [mitochondrion] + 6 H2O [mitochondrion] + 6 NAD+ [mitochondrion] + 0.0135787 prot_Q8VCH0 [cytoplasm] => 7 Acetyl Coenzyme A [mitochondrion] + 5 FADH2 [mitochondrion] + 6 H+ [mitochondrion] + 6 NADH [mitochondrion]. Enoyl Coenzyme A Hydratase, encoded by Acaa1b.
- 9E-Tetradecenoyl Coenzyme A [mitochondrion] + 6 CoA [mitochondrion] + 5 FAD [mitochondrion] + 6 H2O [mitochondrion] + 6 NAD+ [mitochondrion] + 1.53423 prot_Q3UKH3 [cytoplasm] => 7 Acetyl Coenzyme A [mitochondrion] + 5 FADH2 [mitochondrion] + 6 H+ [mitochondrion] + 6 NADH [mitochondrion]. Enoyl Coenzyme A Hydratase, encoded by Acaa2.
- 9E-Tetradecenoyl Coenzyme A [mitochondrion] + 6 CoA [mitochondrion] + 5 FAD [mitochondrion] + 6 H2O [mitochondrion] + 6 NAD+ [mitochondrion] + 0.124808 prot_Q8BTY0 [cytoplasm] => 7 Acetyl Coenzyme A [mitochondrion] + 5 FADH2 [mitochondrion] + 6 H+ [mitochondrion] + 6 NADH [mitochondrion]. Enoyl Coenzyme A Hydratase, encoded by Acad9.
- 9E-Tetradecenoyl Coenzyme A [mitochondrion] + 6 CoA [mitochondrion] + 5 FAD [mitochondrion] + 6 H2O [mitochondrion] + 6 NAD+ [mitochondrion] + 1.87659 prot_A2AFQ2 [cytoplasm] => 7 Acetyl Coenzyme A [mitochondrion] + 5 FADH2 [mitochondrion] + 6 H+ [mitochondrion] + 6 NADH [mitochondrion]. Enoyl Coenzyme A Hydratase, encoded by Hsd17b10.
- 9E-Tetradecenoyl Coenzyme A [mitochondrion] + 6 CoA [mitochondrion] + 5 FAD [mitochondrion] + 6 H2O [mitochondrion] + 6 NAD+ [mitochondrion] + 1.82078 prot_B1AR28 [cytoplasm] => 7 Acetyl Coenzyme A [mitochondrion] + 5 FADH2 [mitochondrion] + 6 H+ [mitochondrion] + 6 NADH [mitochondrion]. Enoyl Coenzyme A Hydratase, encoded by Acadvl.
- 9E-Tetradecenoyl Coenzyme A [mitochondrion] + 6 CoA [mitochondrion] + 5 FAD [mitochondrion] + 6 H2O [mitochondrion] + 6 NAD+ [mitochondrion] + 0.00405221 prot_Q8BMS1 [cytoplasm] => 7 Acetyl Coenzyme A [mitochondrion] + 5 FADH2 [mitochondrion] + 6 H+ [mitochondrion] + 6 NADH [mitochondrion]. Enoyl Coenzyme A Hydratase, encoded by Hadha.
- 9E-Tetradecenoyl Coenzyme A [mitochondrion] + 6 CoA [mitochondrion] + 5 FAD [mitochondrion] + 6 H2O [mitochondrion] + 6 NAD+ [mitochondrion] + 71.26 prot_A0A0R4J083 [cytoplasm] => 7 Acetyl Coenzyme A [mitochondrion] + 5 FADH2 [mitochondrion] + 6 H+ [mitochondrion] + 6 NADH [mitochondrion]. Enoyl Coenzyme A Hydratase, encoded by Acadl.
- 9E-Tetradecenoyl Coenzyme A [mitochondrion] + 6 CoA [mitochondrion] + 5 FAD [mitochondrion] + 6 H2O [mitochondrion] + 6 NAD+ [mitochondrion] + 47.3706 prot_Q8BJT5 [cytoplasm] => 7 Acetyl Coenzyme A [mitochondrion] + 5 FADH2 [mitochondrion] + 6 H+ [mitochondrion] + 6 NADH [mitochondrion]. Enoyl Coenzyme A Hydratase, encoded by Acadm.
- 9E-Tetradecenoyl Coenzyme A [mitochondrion] + 6 CoA [mitochondrion] + 5 FAD [mitochondrion] + 6 H2O [mitochondrion] + 6 NAD+ [mitochondrion] + 0.00154275 prot_Q8BH95 [cytoplasm] => 7 Acetyl Coenzyme A [mitochondrion] + 5 FADH2 [mitochondrion] + 6 H+ [mitochondrion] + 6 NADH [mitochondrion]. Enoyl Coenzyme A Hydratase, encoded by Echs1.
- 9E-Tetradecenoyl Coenzyme A [mitochondrion] + 6 CoA [mitochondrion] + 5 FAD [mitochondrion] + 6 H2O [mitochondrion] + 6 NAD+ [mitochondrion] + 0.54371 prot_A0A0G2JER1 [cytoplasm] => 7 Acetyl Coenzyme A [mitochondrion] + 5 FADH2 [mitochondrion] + 6 H+ [mitochondrion] + 6 NADH [mitochondrion]. Enoyl Coenzyme A Hydratase, encoded by Hadhb.
- 9E-Tetradecenoyl Coenzyme A [mitochondrion] + 6 CoA [mitochondrion] + 5 FAD [mitochondrion] + 6 H2O [mitochondrion] + 6 NAD+ [mitochondrion] + 0.00526876 prot_Q61425 [cytoplasm] => 7 Acetyl Coenzyme A [mitochondrion] + 5 FADH2 [mitochondrion] + 6 H+ [mitochondrion] + 6 NADH [mitochondrion]. Enoyl Coenzyme A Hydratase, encoded by Hadh.
- 13Z-Octadecenoyl Coenzyme A [mitochondrion] + 8 CoA [mitochondrion] + 7 FAD [mitochondrion] + 8 H2O [mitochondrion] + 8 NAD+ [mitochondrion] + 0.0135787 prot_Q8VCH0 [cytoplasm] => 9 Acetyl Coenzyme A [mitochondrion] + 7 FADH2 [mitochondrion] + 8 H+ [mitochondrion] + 8 NADH [mitochondrion]. Enoyl Coenzyme A Hydratase, encoded by Acaa1b.
- 13Z-Octadecenoyl Coenzyme A [mitochondrion] + 8 CoA [mitochondrion] + 7 FAD [mitochondrion] + 8 H2O [mitochondrion] + 8 NAD+ [mitochondrion] + 1.53423 prot_Q3UKH3 [cytoplasm] => 9 Acetyl Coenzyme A [mitochondrion] + 7 FADH2 [mitochondrion] + 8 H+ [mitochondrion] + 8 NADH [mitochondrion]. Enoyl Coenzyme A Hydratase, encoded by Acaa2.
- 13Z-Octadecenoyl Coenzyme A [mitochondrion] + 8 CoA [mitochondrion] + 7 FAD [mitochondrion] + 8 H2O [mitochondrion] + 8 NAD+ [mitochondrion] + 0.124808 prot_Q8BTY0 [cytoplasm] => 9 Acetyl Coenzyme A [mitochondrion] + 7 FADH2 [mitochondrion] + 8 H+ [mitochondrion] + 8 NADH [mitochondrion]. Enoyl Coenzyme A Hydratase, encoded by Acad9.
- 13Z-Octadecenoyl Coenzyme A [mitochondrion] + 8 CoA [mitochondrion] + 7 FAD [mitochondrion] + 8 H2O [mitochondrion] + 8 NAD+ [mitochondrion] + 1.87659 prot_A2AFQ2 [cytoplasm] => 9 Acetyl Coenzyme A [mitochondrion] + 7 FADH2 [mitochondrion] + 8 H+ [mitochondrion] + 8 NADH [mitochondrion]. Enoyl Coenzyme A Hydratase, encoded by Hsd17b10.
- 13Z-Octadecenoyl Coenzyme A [mitochondrion] + 8 CoA [mitochondrion] + 7 FAD [mitochondrion] + 8 H2O [mitochondrion] + 8 NAD+ [mitochondrion] + 1.82078 prot_B1AR28 [cytoplasm] => 9 Acetyl Coenzyme A [mitochondrion] + 7 FADH2 [mitochondrion] + 8 H+ [mitochondrion] + 8 NADH [mitochondrion]. Enoyl Coenzyme A Hydratase, encoded by Acadvl.
- 13Z-Octadecenoyl Coenzyme A [mitochondrion] + 8 CoA [mitochondrion] + 7 FAD [mitochondrion] + 8 H2O [mitochondrion] + 8 NAD+ [mitochondrion] + 0.00405221 prot_Q8BMS1 [cytoplasm] => 9 Acetyl Coenzyme A [mitochondrion] + 7 FADH2 [mitochondrion] + 8 H+ [mitochondrion] + 8 NADH [mitochondrion]. Enoyl Coenzyme A Hydratase, encoded by Hadha.
- 13Z-Octadecenoyl Coenzyme A [mitochondrion] + 8 CoA [mitochondrion] + 7 FAD [mitochondrion] + 8 H2O [mitochondrion] + 8 NAD+ [mitochondrion] + 71.26 prot_A0A0R4J083 [cytoplasm] => 9 Acetyl Coenzyme A [mitochondrion] + 7 FADH2 [mitochondrion] + 8 H+ [mitochondrion] + 8 NADH [mitochondrion]. Enoyl Coenzyme A Hydratase, encoded by Acadl.
- 13Z-Octadecenoyl Coenzyme A [mitochondrion] + 8 CoA [mitochondrion] + 7 FAD [mitochondrion] + 8 H2O [mitochondrion] + 8 NAD+ [mitochondrion] + 47.3706 prot_Q8BJT5 [cytoplasm] => 9 Acetyl Coenzyme A [mitochondrion] + 7 FADH2 [mitochondrion] + 8 H+ [mitochondrion] + 8 NADH [mitochondrion]. Enoyl Coenzyme A Hydratase, encoded by Acadm.
- 13Z-Octadecenoyl Coenzyme A [mitochondrion] + 8 CoA [mitochondrion] + 7 FAD [mitochondrion] + 8 H2O [mitochondrion] + 8 NAD+ [mitochondrion] + 0.00154275 prot_Q8BH95 [cytoplasm] => 9 Acetyl Coenzyme A [mitochondrion] + 7 FADH2 [mitochondrion] + 8 H+ [mitochondrion] + 8 NADH [mitochondrion]. Enoyl Coenzyme A Hydratase, encoded by Echs1.
- 13Z-Octadecenoyl Coenzyme A [mitochondrion] + 8 CoA [mitochondrion] + 7 FAD [mitochondrion] + 8 H2O [mitochondrion] + 8 NAD+ [mitochondrion] + 0.54371 prot_A0A0G2JER1 [cytoplasm] => 9 Acetyl Coenzyme A [mitochondrion] + 7 FADH2 [mitochondrion] + 8 H+ [mitochondrion] + 8 NADH [mitochondrion]. Enoyl Coenzyme A Hydratase, encoded by Hadhb.
- 13Z-Octadecenoyl Coenzyme A [mitochondrion] + 8 CoA [mitochondrion] + 7 FAD [mitochondrion] + 8 H2O [mitochondrion] + 8 NAD+ [mitochondrion] + 0.00526876 prot_Q61425 [cytoplasm] => 9 Acetyl Coenzyme A [mitochondrion] + 7 FADH2 [mitochondrion] + 8 H+ [mitochondrion] + 8 NADH [mitochondrion]. Enoyl Coenzyme A Hydratase, encoded by Hadh.
- 9E-Octadecenoic Acid [mitochondrion] + 8 CoA [mitochondrion] + 7 FAD [mitochondrion] + 8 H2O [mitochondrion] + 8 NAD+ [mitochondrion] + 0.0135787 prot_Q8VCH0 [cytoplasm] => 9 Acetyl Coenzyme A [mitochondrion] + 7 FADH2 [mitochondrion] + 8 H+ [mitochondrion] + 8 NADH [mitochondrion]. Enoyl Coenzyme A Hydratase, encoded by Acaa1b.
- 9E-Octadecenoic Acid [mitochondrion] + 8 CoA [mitochondrion] + 7 FAD [mitochondrion] + 8 H2O [mitochondrion] + 8 NAD+ [mitochondrion] + 1.53423 prot_Q3UKH3 [cytoplasm] => 9 Acetyl Coenzyme A [mitochondrion] + 7 FADH2 [mitochondrion] + 8 H+ [mitochondrion] + 8 NADH [mitochondrion]. Enoyl Coenzyme A Hydratase, encoded by Acaa2.
- 9E-Octadecenoic Acid [mitochondrion] + 8 CoA [mitochondrion] + 7 FAD [mitochondrion] + 8 H2O [mitochondrion] + 8 NAD+ [mitochondrion] + 0.124808 prot_Q8BTY0 [cytoplasm] => 9 Acetyl Coenzyme A [mitochondrion] + 7 FADH2 [mitochondrion] + 8 H+ [mitochondrion] + 8 NADH [mitochondrion]. Enoyl Coenzyme A Hydratase, encoded by Acad9.
- 9E-Octadecenoic Acid [mitochondrion] + 8 CoA [mitochondrion] + 7 FAD [mitochondrion] + 8 H2O [mitochondrion] + 8 NAD+ [mitochondrion] + 1.87659 prot_A2AFQ2 [cytoplasm] => 9 Acetyl Coenzyme A [mitochondrion] + 7 FADH2 [mitochondrion] + 8 H+ [mitochondrion] + 8 NADH [mitochondrion]. Enoyl Coenzyme A Hydratase, encoded by Hsd17b10.
- 9E-Octadecenoic Acid [mitochondrion] + 8 CoA [mitochondrion] + 7 FAD [mitochondrion] + 8 H2O [mitochondrion] + 8 NAD+ [mitochondrion] + 1.82078 prot_B1AR28 [cytoplasm] => 9 Acetyl Coenzyme A [mitochondrion] + 7 FADH2 [mitochondrion] + 8 H+ [mitochondrion] + 8 NADH [mitochondrion]. Enoyl Coenzyme A Hydratase, encoded by Acadvl.
- 9E-Octadecenoic Acid [mitochondrion] + 8 CoA [mitochondrion] + 7 FAD [mitochondrion] + 8 H2O [mitochondrion] + 8 NAD+ [mitochondrion] + 0.00405221 prot_Q8BMS1 [cytoplasm] => 9 Acetyl Coenzyme A [mitochondrion] + 7 FADH2 [mitochondrion] + 8 H+ [mitochondrion] + 8 NADH [mitochondrion]. Enoyl Coenzyme A Hydratase, encoded by Hadha.
- 9E-Octadecenoic Acid [mitochondrion] + 8 CoA [mitochondrion] + 7 FAD [mitochondrion] + 8 H2O [mitochondrion] + 8 NAD+ [mitochondrion] + 71.26 prot_A0A0R4J083 [cytoplasm] => 9 Acetyl Coenzyme A [mitochondrion] + 7 FADH2 [mitochondrion] + 8 H+ [mitochondrion] + 8 NADH [mitochondrion]. Enoyl Coenzyme A Hydratase, encoded by Acadl.
- 9E-Octadecenoic Acid [mitochondrion] + 8 CoA [mitochondrion] + 7 FAD [mitochondrion] + 8 H2O [mitochondrion] + 8 NAD+ [mitochondrion] + 47.3706 prot_Q8BJT5 [cytoplasm] => 9 Acetyl Coenzyme A [mitochondrion] + 7 FADH2 [mitochondrion] + 8 H+ [mitochondrion] + 8 NADH [mitochondrion]. Enoyl Coenzyme A Hydratase, encoded by Acadm.
- 9E-Octadecenoic Acid [mitochondrion] + 8 CoA [mitochondrion] + 7 FAD [mitochondrion] + 8 H2O [mitochondrion] + 8 NAD+ [mitochondrion] + 0.00154275 prot_Q8BH95 [cytoplasm] => 9 Acetyl Coenzyme A [mitochondrion] + 7 FADH2 [mitochondrion] + 8 H+ [mitochondrion] + 8 NADH [mitochondrion]. Enoyl Coenzyme A Hydratase, encoded by Echs1.
- 9E-Octadecenoic Acid [mitochondrion] + 8 CoA [mitochondrion] + 7 FAD [mitochondrion] + 8 H2O [mitochondrion] + 8 NAD+ [mitochondrion] + 0.54371 prot_A0A0G2JER1 [cytoplasm] => 9 Acetyl Coenzyme A [mitochondrion] + 7 FADH2 [mitochondrion] + 8 H+ [mitochondrion] + 8 NADH [mitochondrion]. Enoyl Coenzyme A Hydratase, encoded by Hadhb.
- 9E-Octadecenoic Acid [mitochondrion] + 8 CoA [mitochondrion] + 7 FAD [mitochondrion] + 8 H2O [mitochondrion] + 8 NAD+ [mitochondrion] + 0.00526876 prot_Q61425 [cytoplasm] => 9 Acetyl Coenzyme A [mitochondrion] + 7 FADH2 [mitochondrion] + 8 H+ [mitochondrion] + 8 NADH [mitochondrion]. Enoyl Coenzyme A Hydratase, encoded by Hadh.
- 7Z-Octadecenoyl Coenzyme A [mitochondrion] + 8 CoA [mitochondrion] + 7 FAD [mitochondrion] + 8 H2O [mitochondrion] + 8 NAD+ [mitochondrion] + 0.0135787 prot_Q8VCH0 [cytoplasm] => 9 Acetyl Coenzyme A [mitochondrion] + 7 FADH2 [mitochondrion] + 8 H+ [mitochondrion] + 8 NADH [mitochondrion]. Enoyl Coenzyme A Hydratase, encoded by Acaa1b.
- 7Z-Octadecenoyl Coenzyme A [mitochondrion] + 8 CoA [mitochondrion] + 7 FAD [mitochondrion] + 8 H2O [mitochondrion] + 8 NAD+ [mitochondrion] + 1.53423 prot_Q3UKH3 [cytoplasm] => 9 Acetyl Coenzyme A [mitochondrion] + 7 FADH2 [mitochondrion] + 8 H+ [mitochondrion] + 8 NADH [mitochondrion]. Enoyl Coenzyme A Hydratase, encoded by Acaa2.
- 7Z-Octadecenoyl Coenzyme A [mitochondrion] + 8 CoA [mitochondrion] + 7 FAD [mitochondrion] + 8 H2O [mitochondrion] + 8 NAD+ [mitochondrion] + 0.124808 prot_Q8BTY0 [cytoplasm] => 9 Acetyl Coenzyme A [mitochondrion] + 7 FADH2 [mitochondrion] + 8 H+ [mitochondrion] + 8 NADH [mitochondrion]. Enoyl Coenzyme A Hydratase, encoded by Acad9.
- 7Z-Octadecenoyl Coenzyme A [mitochondrion] + 8 CoA [mitochondrion] + 7 FAD [mitochondrion] + 8 H2O [mitochondrion] + 8 NAD+ [mitochondrion] + 1.87659 prot_A2AFQ2 [cytoplasm] => 9 Acetyl Coenzyme A [mitochondrion] + 7 FADH2 [mitochondrion] + 8 H+ [mitochondrion] + 8 NADH [mitochondrion]. Enoyl Coenzyme A Hydratase, encoded by Hsd17b10.
- 7Z-Octadecenoyl Coenzyme A [mitochondrion] + 8 CoA [mitochondrion] + 7 FAD [mitochondrion] + 8 H2O [mitochondrion] + 8 NAD+ [mitochondrion] + 1.82078 prot_B1AR28 [cytoplasm] => 9 Acetyl Coenzyme A [mitochondrion] + 7 FADH2 [mitochondrion] + 8 H+ [mitochondrion] + 8 NADH [mitochondrion]. Enoyl Coenzyme A Hydratase, encoded by Acadvl.
- 7Z-Octadecenoyl Coenzyme A [mitochondrion] + 8 CoA [mitochondrion] + 7 FAD [mitochondrion] + 8 H2O [mitochondrion] + 8 NAD+ [mitochondrion] + 0.00405221 prot_Q8BMS1 [cytoplasm] => 9 Acetyl Coenzyme A [mitochondrion] + 7 FADH2 [mitochondrion] + 8 H+ [mitochondrion] + 8 NADH [mitochondrion]. Enoyl Coenzyme A Hydratase, encoded by Hadha.
- 7Z-Octadecenoyl Coenzyme A [mitochondrion] + 8 CoA [mitochondrion] + 7 FAD [mitochondrion] + 8 H2O [mitochondrion] + 8 NAD+ [mitochondrion] + 71.26 prot_A0A0R4J083 [cytoplasm] => 9 Acetyl Coenzyme A [mitochondrion] + 7 FADH2 [mitochondrion] + 8 H+ [mitochondrion] + 8 NADH [mitochondrion]. Enoyl Coenzyme A Hydratase, encoded by Acadl.
- 7Z-Octadecenoyl Coenzyme A [mitochondrion] + 8 CoA [mitochondrion] + 7 FAD [mitochondrion] + 8 H2O [mitochondrion] + 8 NAD+ [mitochondrion] + 47.3706 prot_Q8BJT5 [cytoplasm] => 9 Acetyl Coenzyme A [mitochondrion] + 7 FADH2 [mitochondrion] + 8 H+ [mitochondrion] + 8 NADH [mitochondrion]. Enoyl Coenzyme A Hydratase, encoded by Acadm.
- 7Z-Octadecenoyl Coenzyme A [mitochondrion] + 8 CoA [mitochondrion] + 7 FAD [mitochondrion] + 8 H2O [mitochondrion] + 8 NAD+ [mitochondrion] + 0.00154275 prot_Q8BH95 [cytoplasm] => 9 Acetyl Coenzyme A [mitochondrion] + 7 FADH2 [mitochondrion] + 8 H+ [mitochondrion] + 8 NADH [mitochondrion]. Enoyl Coenzyme A Hydratase, encoded by Echs1.
- 7Z-Octadecenoyl Coenzyme A [mitochondrion] + 8 CoA [mitochondrion] + 7 FAD [mitochondrion] + 8 H2O [mitochondrion] + 8 NAD+ [mitochondrion] + 0.54371 prot_A0A0G2JER1 [cytoplasm] => 9 Acetyl Coenzyme A [mitochondrion] + 7 FADH2 [mitochondrion] + 8 H+ [mitochondrion] + 8 NADH [mitochondrion]. Enoyl Coenzyme A Hydratase, encoded by Hadhb.